Cardiolipin Biosynthesis CL(15:0/20:4(5Z,8Z,11Z,14Z)/20:4(8Z,11Z,14Z,17Z)/22:0) (SMP0098209, PW099232)

Organism: Drosophila melanogaster
Category: Metabolic

Description
Cardiolipin (CL) is an important component of the inner mitochondrial membrane where it constitutes about 20% of the total lipid composition. It is essential for the optimal function of numerous enzymes that are involved in mitochondrial energy metabolism (Wikipedia). Cardiolipin biosynthesis occurs mainly in the mitochondria, but there also exists an alternative synthesis route for CDP-diacylglycerol that takes place in the endoplasmic reticulum. This second route may supplement this pathway. All membrane-localized enzymes are coloured dark green in the image. First, dihydroxyacetone phosphate (or glycerone phosphate) from glycolysis is used by the cytosolic enzyme glycerol-3-phosphate dehydrogenase [NAD(+)] to synthesize sn-glycerol 3-phosphate. Second, the mitochondrial outer membrane enzyme glycerol-3-phosphate acyltransferase esterifies an acyl-group to the sn-1 position of sn-glycerol 3-phosphate to form 1-acyl-sn-glycerol 3-phosphate (lysophosphatidic acid or LPA). Third, the enzyme 1-acyl-sn-glycerol-3-phosphate acyltransferase converts LPA into phosphatidic acid (PA or 1,2-diacyl-sn-glycerol 3-phosphate) by esterifying an acyl-group to the sn-2 position of the glycerol backbone. PA is then transferred to the inner mitochondrial membrane to continue cardiolipin synthesis. Fourth, magnesium-dependent phosphatidate cytidylyltransferase catalyzes the conversion of PA into CDP-diacylglycerol. Fifth, CDP-diacylglycerol--glycerol-3-phosphate 3-phosphatidyltransferase synthesizes phosphatidylglycerophosphate (PGP). Sixth, phosphatidylglycerophosphatase and protein-tyrosine phosphatase dephosphorylates PGP to form phosphatidylglycerol (PG). Last, cardiolipin synthase catalyzes the synthesis of cardiolipin by transferring a phosphatidyl group from a second CDP-diacylglycerol to PG. It requires a divalent metal cation cofactor.

Proteins
Phosphatidate cytidylyltransferase (CdsA-RA, B6IDT4); BcDNA.GH07066 (mino, Q9Y137); 1-acyl-sn-glycerol-3-phosphate acyltransferase (Agpat1, Q9VYJ4); Glycerol-3-phosphate dehydrogenase [NAD(+)], cytoplasmic (Gpdh, Q9VML0); CDP-diacylglycerol--glycerol-3-phosphate 3-phosphatidyltransferase (PL D, Q9VE36); Phosphatidylglycerophosphatase and protein-tyrosine phosphatase 1 (PTPMT1, Q9VCI6); Probable cardiolipin synthase (CMP-forming) (CLS, Q9VBN4)

Metabolites
Arachidonyl-CoA; CDP-DG(15:0/20:4(5Z,8Z,11Z,14Z)); CDP-DG(20:4(8Z,11Z,14Z,17Z)/22:0); CL(15:0/20:4(5Z,8Z,11Z,14Z)/20:4(8Z,11Z,14Z,17Z)/22:0); Coenzyme A; Cytidine monophosphate; Cytidine triphosphate; Dihydroxyacetone phosphate; Glycerol 3-phosphate; Hydrogen Ion; LPA(15:0/0:0); NAD; NADH; PA(15:0/20:4(5Z,8Z,11Z,14Z)); PG(15:0/20:4(5Z,8Z,11Z,14Z)); PGP(15:0/20:4(5Z,8Z,11Z,14Z)); Pentadecanoyl-CoA; Phosphate; Pyrophosphate; Water

Steps
1. NADH + Dihydroxyacetone phosphate + Hydrogen Ion => NAD + Glycerol 3-phosphate; catalysed by Glycerol-3-phosphate dehydrogenase [NAD(+)], cytoplasmic (Gpdh)
2. Pentadecanoyl-CoA + Glycerol 3-phosphate => Coenzyme A + LPA(15:0/0:0); catalysed by BcDNA.GH07066 (mino)
3. Arachidonyl-CoA + LPA(15:0/0:0) => Coenzyme A + PA(15:0/20:4(5Z,8Z,11Z,14Z)); catalysed by 1-acyl-sn-glycerol-3-phosphate acyltransferase (Agpat1)
4. Transport: PA(15:0/20:4(5Z,8Z,11Z,14Z)) [Mitochondrial Outer Membrane] => PA(15:0/20:4(5Z,8Z,11Z,14Z)) [Mitochondrial Inner Membrane]
5. Cytidine triphosphate + PA(15:0/20:4(5Z,8Z,11Z,14Z)) => CDP-DG(15:0/20:4(5Z,8Z,11Z,14Z)) + Pyrophosphate; catalysed by Phosphatidate cytidylyltransferase (CdsA-RA); EC 2.7.7.41
6. CDP-DG(15:0/20:4(5Z,8Z,11Z,14Z)) + Glycerol 3-phosphate => Cytidine monophosphate + PGP(15:0/20:4(5Z,8Z,11Z,14Z)); catalysed by CDP-diacylglycerol--glycerol-3-phosphate 3-phosphatidyltransferase (PL D); EC 2.7.8.5
7. Water + PGP(15:0/20:4(5Z,8Z,11Z,14Z)) => PG(15:0/20:4(5Z,8Z,11Z,14Z)) + Phosphate; catalysed by Phosphatidylglycerophosphatase and protein-tyrosine phosphatase 1 (PTPMT1)
8. CDP-DG(20:4(8Z,11Z,14Z,17Z)/22:0) + PG(15:0/20:4(5Z,8Z,11Z,14Z)) => Cytidine monophosphate + CL(15:0/20:4(5Z,8Z,11Z,14Z)/20:4(8Z,11Z,14Z,17Z)/22:0); catalysed by Probable cardiolipin synthase (CMP-forming) (CLS)

Linked pathways
Glycolysis via Dihydroxyacetone phosphate